iCHO3K_cho_generic (LewisLabUCSD/iCHO3K): OXIDATIVE PHOSPHORYLATION
Organism: an organism or community that the file does not name
10 reactions and 130 genes.

reaction | equation | compartment | EC | gene rule | PMID
ATP synthase (four protons for one ATP) | adp c10h12n5o10p2 [mitochondrion] + phosphate [mitochondrion] + 4 H+ [mitochondrial intermembrane space] → h2o [mitochondrion] + 3 H+ [mitochondrion] + atp c10h12n5o13p3 [mitochondrion] | several | 3.6.3.14 | 100770431 and 100763024 and 100760824 and 100766108 and (103162776 or 100762406) and 3979188 and 100774535 and (100772366 or 100771114 or 100752739 or 100754380) and 100771541 and 100766302 and 103160361 and (100757815 or 100769978) and 100756936 and 3979187 and 100770122 and 100754752 | -
Complex II reaction for respiratory chain | ubiquinone-10 + FADH2 → ubiquinol-10 + FAD | mitochondrion | - | 100763190 or (100753078 and 100758144) | -
glycerophosphate shuttle for trasnfer of reducing equivalents | FAD + glycerol 3-phosphate → FADH2 + dihydroxyacetone phosphate | mitochondrion | - | - | -
NADH dehydrogenase, mitochondrial | 5 H+ [mitochondrion] + NADH [mitochondrion] + ubiquinone-10 [mitochondrion] → NAD+ [mitochondrion] + ubiquinol-10 [mitochondrion] + 4 H+ [mitochondrial intermembrane space] | several | - | 100773563 and 100761333 and 100689361 and 100762893 and 100767451 and 100689328 and 100762129 and 100766880 and 100757306 and 100754681 and 100772543 and 100754222 and 100760870 and 100773999 and 103160345 and 100766693 and 100774095 and 103162917 and 100761076 and 100770445 and 100765445 and 100768067 and 100757431 and 100768936 and 100755007 and 100770644 and 100770742 and 100756458 and 100757242 and 100752642 and 100750797 and 100757916 and 100754039 and 100764988 and 100755890 and 100757245 and 100754444 and 100766442 and 100755602 and 100764109 and 100770579 and 100768089 and 100751523 and 100759795 and 100775032 and 3979183 and 3979184 and 3979190 and 3979178 and 3979179 and 3979180 and 3979181 and 100765100 and 100759795 and 100754223 and 100770445 and 100755520 | -
inorganic diphosphatase | diphosphate + h2o → H+ + 2 phosphate | cytosol | 3.6.1.1 | 100769185 or 100771604 or 100766866 | -
inorganic diphosphatase | h2o + diphosphate → H+ + 2 phosphate | mitochondrion | 3.6.1.1 | 100756805 | -
Sn-Glycerol-3-Phosphate: (Acceptor) 2-Oxidoreductase | ubiquinone-10 [mitochondrion] + glycerol 3-phosphate [cytosol] → ubiquinol-10 [mitochondrion] + dihydroxyacetone phosphate [cytosol] | several | - | 100766128 | -
cytochrome c oxidase, mitochondrial Complex IV | 8 H+ [mitochondrion] + o2 [mitochondrion] + 4 ferrocytochrome c [mitochondrion] → 2 h2o [mitochondrion] + 4 ferricytochrome c [mitochondrion] + 4 H+ [mitochondrial intermembrane space] | several | 1.9.3.1 | 3979185 and 3979186 and 3979189 and 100770670 and 100757022 and 100765757 and 100768321 and 100764001 and 100757101 and (100766809 or 100768457) and 113837268 and 103161269 and (100756540 or 100767351) and (100764866 or 100772782) and 103158861 and (100756118 or 100759281) and 100755207 and 100767292 and 100764018 and 100762701 and 100761465 and 100759549 and 100766959 and 100761903 and 100756398 and 100763079 and 100772471 and 100751499 and 100758725 and 100758878 and 100768660 and 100769017 | -
ubiquinol-10 cytochrome c reductase, Complex III | 2 H+ [mitochondrion] + ubiquinol-10 [mitochondrion] + 2 ferricytochrome c [mitochondrion] → ubiquinone-10 [mitochondrion] + 2 ferrocytochrome c [mitochondrion] + 4 H+ [mitochondrial intermembrane space] | several | - | (100766805 and 100771461 and 3979182 and 100774773 and 100768142 and 100750822 and 100759002 and 100766032 and 100763175 and 100762374) or (100766805 and 100771461 and 3979182 and 100774773 and 100768142 and 100750822 and 100766032 and 100759002 and 100763175 and 100762374) | -
cytochrome c oxidase, mitochondrial Complex IV | 7.92 H+ [mitochondrion] + o2 [mitochondrion] + 4 ferrocytochrome c [mitochondrion] → 1.96 h2o [mitochondrion] + 4 ferricytochrome c [mitochondrion] + 4 H+ [mitochondrial intermembrane space] + 0.02 superoxide anion [mitochondrion] | several | - | 3979185 and 3979186 and 3979189 and 100770670 and 100757022 and 100765757 and 100768321 and 100764001 and 100757101 and (100766809 or 100768457) and 113837268 and 103161269 and (100756540 or 100767351) and (100764866 or 100772782) and 103158861 and (100756118 or 100759281) and 100755207 and 100767292 and 100764018 and 100762701 and 100761465 and 100759549 and 100766959 and 100761903 and 100756398 and 100763079 and 100772471 and 100751499 and 100758725 and 100758878 and 100768660 and 100769017 | -

Genes: 100770431, 100763024, 100760824, 100766108, 103162776, 100762406, 3979188, 100774535, 100772366, 100771114, 100752739, 100754380, 100771541, 100766302, 103160361, 100757815, 100769978, 100756936, 3979187, 100770122, 100754752, 3979185, 3979186, 3979189, 100770670, 100757022, 100765757, 100768321, 100764001, 100757101, 100766809, 100768457, 113837268, 103161269, 100756540, 100767351, 100764866, 100772782, 103158861, 100756118, 100759281, 100755207, 100767292, 100764018, 100762701, 100761465, 100759549, 100766959, 100761903, 100756398, 100763079, 100772471, 100751499, 100758725, 100758878, 100768660, 100769017, 100766805, 100771461, 3979182, 100774773, 100768142, 100750822, 100759002, 100766032, 100763175, 100762374, 100763190, 100753078, 100758144, 100773563, 100761333, 100689361, 100762893, 100767451, 100689328, 100762129, 100766880, 100757306, 100754681, 100772543, 100754222, 100760870, 100773999, 103160345, 100766693, 100774095, 103162917, 100761076, 100770445, 100765445, 100768067, 100757431, 100768936, 100755007, 100770644, 100770742, 100756458, 100757242, 100752642, 100750797, 100757916, 100754039, 100764988, 100755890, 100757245, 100754444, 100766442, 100755602, 100764109, 100770579, 100768089, 100751523, 100759795, 100775032, 3979183, 3979184, 3979190, 3979178, 3979179, 3979180, 3979181, 100765100, 100754223, 100755520, 100769185, 100771604, 100766866, 100756805, 100766128